One subsystem of MM130.1 (migp11/consistency-analysis), a genome-scale metabolic model of an organism or community that the file does not name: 11 reactions and 1 gene.

reaction | equation | compartment | EC | gene rule | PMID
L-Glutamate:NADP+ oxidoreductase (transaminating) | NADP + 2 DL-Glutaminic acid <=> NADPH + 2-Oxoglutarate + H+ + L-Glutamine | cytosol | 1.4.1.13 | GENE | -
L-Glutamate:NAD+ oxidoreductase (deaminating) | DL-Glutaminic acid + H2O + NAD <=> NADH + 2-Oxoglutarate + H+ + NH3 | cytosol | 1.4.1.2 | GENE | -
L-Aspartate:2-oxoglutarate aminotransferase | L-Aspartate + 2-Oxoglutarate <=> Oxaloacetate + DL-Glutaminic acid | cytosol | 2.6.1.1 | GENE | -
L-Glutamate:ammonia ligase (ADP-forming) | NH3 + ATP + DL-Glutaminic acid => ADP + Phosphate + H+ + L-Glutamine | cytosol | 6.3.1.2 | GENE | -
L-Glutamine amidohydrolase | H2O + L-Glutamine => DL-Glutaminic acid + NH3 | cytosol | 3.5.1.2 | GENE | -
L-Glutamate racemase | DL-Glutaminic acid <=> D-Glutamate | cytosol | 5.1.1.3 | GENE | -
L-Glutamate:ferredoxin oxidoreductase (transaminating) | 2 Oxidizedferredoxin + 2 DL-Glutaminic acid <=> 2 Reducedferredoxin + 2-Oxoglutarate + L-Glutamine + 2 H+ | cytosol | 1.4.7.1 | GENE | -
L-aspartate:L-glutamine amido-ligase (AMP-forming) | L-Aspartate + H2O + L-Glutamine + ATP => PPi + L-Asparagine + AMP + DL-Glutaminic acid | cytosol | 6.3.5.4 | GENE | -
L-Asparagine amidohydrolase | H2O + L-Asparagine => NH3 + L-Aspartate | cytosol | 3.5.1.1 | GENE | -
L-Aspartate:ammonia ligase (AMP-forming) | NH3 + L-Aspartate + ATP => PPi + AMP + L-Asparagine | cytosol | 6.3.1.1 | GENE | -
L-Aspartate ammonia-lyase | L-Aspartate <=> NH3 + Fumarate | cytosol | 3.5.1.38 | GENE | -

Subsystem: Glutamine, Glutamate, Aspartate and Asparagine Biosynthesis